Cardiolipin Biosynthesis CL(16:1(9Z)/22:6(4Z,7Z,10Z,13Z,16Z,19Z)/22:6(4Z,7Z,10Z,13Z,16Z,19Z)/16:1(9Z)) (SMP0093390, PW094411)

Organism: Rattus norvegicus
Category: Metabolic

Summary
Cardiolipin (CL) is an important component of the inner mitochondrial membrane where it constitutes about 20% of the total lipid composition. It is essential for the optimal function of numerous enzymes that are involved in mitochondrial energy metabolism (Wikipedia). Cardiolipin biosynthesis occurs mainly in the mitochondria, but there also exists an alternative synthesis route for CDP-diacylglycerol that takes place in the endoplasmic reticulum. This second route may supplement this pathway. All membrane-localized enzymes are coloured dark green in the image. First, dihydroxyacetone phosphate (or glycerone phosphate) from glycolysis is used by the cytosolic enzyme glycerol-3-phosphate dehydrogenase [NAD(+)] to synthesize sn-glycerol 3-phosphate. Second, the mitochondrial outer membrane enzyme glycerol-3-phosphate acyltransferase esterifies an acyl-group to the sn-1 position of sn-glycerol 3-phosphate to form 1-acyl-sn-glycerol 3-phosphate (lysophosphatidic acid or LPA). Third, the enzyme 1-acyl-sn-glycerol-3-phosphate acyltransferase converts LPA into phosphatidic acid (PA or 1,2-diacyl-sn-glycerol 3-phosphate) by esterifying an acyl-group to the sn-2 position of the glycerol backbone. PA is then transferred to the inner mitochondrial membrane to continue cardiolipin synthesis. Fourth, magnesium-dependent phosphatidate cytidylyltransferase catalyzes the conversion of PA into CDP-diacylglycerol. Fifth, CDP-diacylglycerol--glycerol-3-phosphate 3-phosphatidyltransferase synthesizes phosphatidylglycerophosphate (PGP). Sixth, phosphatidylglycerophosphatase and protein-tyrosine phosphatase dephosphorylates PGP to form phosphatidylglycerol (PG). Last, cardiolipin synthase catalyzes the synthesis of cardiolipin by transferring a phosphatidyl group from a second CDP-diacylglycerol to PG. It requires a divalent metal cation cofactor.

Reactions
1. NADH + Dihydroxyacetone phosphate + Hydrogen Ion => NAD + Glycerol 3-phosphate; catalysed by Glycerol-3-phosphate dehydrogenase [NAD(+)], cytoplasmic (Gpd1l)
2. Palmitoleyl-CoA + Glycerol 3-phosphate => Coenzyme A + LPA(16:1(9Z)/0:0); catalysed by Glycerol-3-phosphate acyltransferase 2, mitochondrial (Gpat2)
3. Docosahexaenoyl-CoA + LPA(16:1(9Z)/0:0) => Coenzyme A + PA(16:1(9Z)/22:6(4Z,7Z,10Z,13Z,16Z,19Z)); catalysed by 1-acylglycerol-3-phosphate O-acyltransferase 1
4. Transport: PA(16:1(9Z)/22:6(4Z,7Z,10Z,13Z,16Z,19Z)) [Mitochondrial Outer Membrane] => PA(16:1(9Z)/22:6(4Z,7Z,10Z,13Z,16Z,19Z)) [Mitochondrial Inner Membrane]
5. PA(16:1(9Z)/22:6(4Z,7Z,10Z,13Z,16Z,19Z)) + Cytidine triphosphate => CDP-DG(16:1(9Z)/22:6(4Z,7Z,10Z,13Z,16Z,19Z)) + Pyrophosphate; catalysed by Phosphatidate cytidylyltransferase (Cds2); EC 2.7.7.41
6. CDP-DG(16:1(9Z)/22:6(4Z,7Z,10Z,13Z,16Z,19Z)) + Glycerol 3-phosphate => PGP(16:1(9Z)/22:6(4Z,7Z,10Z,13Z,16Z,19Z)) + Cytidine monophosphate; catalysed by CDP-diacylglycerol--glycerol-3-phosphate 3-phosphatidyltransferase (Pgs1); EC 2.7.8.5
7. PGP(16:1(9Z)/22:6(4Z,7Z,10Z,13Z,16Z,19Z)) + Water => PG(16:1(9Z)/22:6(4Z,7Z,10Z,13Z,16Z,19Z)) + Phosphate; catalysed by Phosphatidylglycerophosphatase and protein-tyrosine phosphatase 1 (Ptpmt1)
8. PG(16:1(9Z)/22:6(4Z,7Z,10Z,13Z,16Z,19Z)) + CDP-DG(22:6(4Z,7Z,10Z,13Z,16Z,19Z)/16:1(9Z)) => Cytidine monophosphate + CL(16:1(9Z)/22:6(4Z,7Z,10Z,13Z,16Z,19Z)/22:6(4Z,7Z,10Z,13Z,16Z,19Z)/16:1(9Z)); catalysed by Cardiolipin synthase (CMP-forming) (Crls1)

Linked pathways
Glycolysis via Dihydroxyacetone phosphate

Proteins
Phosphatidate cytidylyltransferase (Cds2, G3V8W2); Phosphatidylglycerophosphatase and protein-tyrosine phosphatase 1 (Ptpmt1, G3V7B6); CDP-diacylglycerol--glycerol-3-phosphate 3-phosphatidyltransferase (Pgs1, D4A5W8); Cardiolipin synthase (CMP-forming) (Crls1, Q5U2V5); Glycerol-3-phosphate dehydrogenase [NAD(+)] (Gpd1l, D3ZAP9); Glycerol-3-phosphate acyltransferase 2, mitochondrial (Gpat2, D3ZI76); 1-acylglycerol-3-phosphate O-acyltransferase 1

Metabolites
CDP-DG(16:1(9Z)/22:6(4Z,7Z,10Z,13Z,16Z,19Z)); CDP-DG(22:6(4Z,7Z,10Z,13Z,16Z,19Z)/16:1(9Z)); CL(16:1(9Z)/22:6(4Z,7Z,10Z,13Z,16Z,19Z)/22:6(4Z,7Z,10Z,13Z,16Z,19Z)/16:1(9Z)); Coenzyme A; Cytidine monophosphate; Cytidine triphosphate; Dihydroxyacetone phosphate; Docosahexaenoyl-CoA; Glycerol 3-phosphate; Hydrogen Ion; LPA(16:1(9Z)/0:0); NAD; NADH; PA(16:1(9Z)/22:6(4Z,7Z,10Z,13Z,16Z,19Z)); PG(16:1(9Z)/22:6(4Z,7Z,10Z,13Z,16Z,19Z)); PGP(16:1(9Z)/22:6(4Z,7Z,10Z,13Z,16Z,19Z)); Palmitoleyl-CoA; Phosphate; Pyrophosphate; Water